2702.92 (emmamglass/Gardnerella_Pangenome): Fructose and mannose metabolism
Organism: Gardnerella vaginalis
7 reactions and 7 genes.
The model file names no subsystems; reactions are grouped by the subsystem or pathway that their identifiers have in BiGG, VMH, KEGG or MetaCyc, so a group may be only a fragment of its pathway.
Gene identifiers with a prefix, such as ful:C4N20_04100, appear to be sequence matches in KEGG and can belong to other species.

reaction | equation | compartment | EC | gene rule | PMID
Mannose-1-Phosphate Guanylyltransferase | D-Mannose1-phosphate + GTP → GDP-mannose + PPi | cytosol | 2.7.7.13 | ful:C4N20_04100 | -
L-fucose:NAD+ 1-oxidoreductase | L-Fucose + NAD ⇌ L-Fucono-1,5-lactone + NADH + H+ | cytosol | 1.1.1.122 | gvg:HMPREF0421_20694 | -
D-Fructose 1-phosphate D-glyceraldehyde-3-phosphate-lyase | D-fructose-1-phosphate ⇌ D-Glyceraldehyde + Glycerone-phosphate | cytosol | 4.1.2.13 | gvg:HMPREF0421_20056 | -
L-Fuculose-1-Phosphate Lactaldehyde-Lyase | L-Fuculose1-phosphate ⇌ Glycerone-phosphate + L-Lactaldehyde | cytosol | 4.1.2.17 | rpne:NCTC8284_00979 | -
L-Fuconate hydro-lyase | L-Fuconate → 2-Dehydro-3-deoxy-L-fuconate + H2O | cytosol | 4.2.1.68 | gvg:HMPREF0421_20695 | -
ATP:D-fructose 6-phosphotransferase | ATP + D-Fructose ⇌ ADP + H+ + 6-O-phosphonato-beta-D-fructofuranose | cytosol | 2.7.1.1, 2.7.1.4 | gvh:HMPREF9231_0350 | -
D-Mannose 6-phosphate 1,6-phosphomutase | D-Mannose1-phosphate ⇌ D-mannose-6-phosphate | cytosol | 5.4.2.8 | hea:HL652_03140 | -

Genes: ful:C4N20_04100, gvg:HMPREF0421_20694, gvg:HMPREF0421_20056, gvg:HMPREF0421_20695, rpne:NCTC8284_00979, gvh:HMPREF9231_0350, hea:HL652_03140